364410.3 (emmamglass/ProbioticsAndWomensHealth): Amino sugar and nucleotide sugar metabolism
Organism: Granulibacter bethesdensis
13 reactions and 11 genes.
The model file names no subsystems; reactions are grouped by the subsystem or pathway that their identifiers have in BiGG, VMH, KEGG or MetaCyc, so a group may be only a fragment of its pathway.
Gene identifiers with a prefix, such as aace:A0U92_16670, appear to be sequence matches in KEGG and can belong to other species.

1. N-Acetyl-D-glucosamine-6-phosphate amidohydrolase (rxn01484_c), EC 3.5.1.25
   N-Acetyl-D-glucosamine 6-phosphate + H2O ⇌ Acetate + D-Glucosamine phosphate  (cytosol)
   Genes: aace:A0U92_16670

2. Phosphoglucosamine Mutase (rxn32450_c), EC 5.4.2.10
   D-Glucosamine phosphate ⇌ D-Glucosamine1-phosphate  (cytosol)
   Genes: gbs:GbCGDNIH4_1112

3. Glucosamine-1-Phosphate N-Acetyltransferase (rxn30020_c), EC 2.3.1.157
   Acetyl-CoA + D-Glucosamine1-phosphate → CoA + H+ + N-Acetyl-D-glucosamine1-phosphate  (cytosol)
   Genes: gbc:GbCGDNIH3_1239

4. Udp-N-Acetylglucosamine Diphosphorylase (rxn30068_c), EC 2.7.7.23
   N-Acetyl-D-glucosamine1-phosphate + UTP ⇌ PPi + UDP-N-acetylglucosamine  (cytosol)
   Genes: gbc:GbCGDNIH3_1239

5. Udp-N-Acetylglucosamine Hydro-Lyase (Inverting; Udp-2-Acetamido-2,6-Dideoxy-Beta-L-Arabino-Hexos-4-Ulose-Forming) (rxn16543_c), EC 4.2.1.115
   UDP-N-acetylglucosamine → UDP-2-acetamido-2,6-dideoxy-beta-L-arabino-4-hexulose + H2O  (cytosol)
   Genes: halp:DOS48_05285

6. Phosphoenolpyruvate:Udp-N-Acetyl-D-Glucosamine 1-Carboxyvinyl-Transferase (rxn00461_c), EC 2.5.1.7
   UDP-N-acetylglucosamine + Phosphoenolpyruvate → UDP-N-acetylglucosamine enolpyruvate + Phosphate  (cytosol)
   Genes: mpli:E1742_16830 or gbs:GbCGDNIH4_1036

7. UDP-N-acetylmuramate:NADP+ oxidoreductase (rxn02285_c), EC 1.1.1.158, 1.3.1.98
   UDP-MurNAc + NADP ⇌ UDP-N-acetylglucosamine enolpyruvate + NADPH + H+  (cytosol)
   Genes: gbe:GbCGDNIH1_0427

8. UDP-N-acetylmuramate:NADP+ oxidoreductase (rxn02284_c), EC 1.1.1.158, 1.3.1.98
   UDP-MurNAc + NAD ⇌ NADH + H+ + UDP-N-acetylglucosamine enolpyruvate  (cytosol)
   Genes: gbe:GbCGDNIH1_0427

9. UDP-N-acetyl-D-glucosamine 2-epimerase (rxn00297_c), EC 5.1.3.14
   UDP-N-acetylglucosamine ⇌ UDP-N-acetyl-D-mannosamine  (cytosol)

10. CDP-4-dehydro-3,6-dideoxy-D-glucose:NAD+ 3-oxydoreductase (rxn02432_c), EC 1.17.1.1
   CDP-4-dehydro-3,6-dideoxy-D-glucose + H2O + NAD ⇌ CDP-4-dehydro-6-deoxy-D-glucose + NADH + H+  (cytosol)
   Genes: chri:DK842_08150 or crz:D1345_04370

11. CDP-4-dehydro-3,6-dideoxy-D-glucose:NADP+ 3-oxydoreductase (rxn02433_c), EC 1.17.1.1
   H2O + NADP + CDP-4-dehydro-3,6-dideoxy-D-glucose ⇌ NADPH + H+ + CDP-4-dehydro-6-deoxy-D-glucose  (cytosol)
   Genes: chri:DK842_08150 or crz:D1345_04370

12. Udp-4-Deoxy-4-Formamido-L-Arabinose:Undecaprenyl-Phosphate 4-Deoxy-4-Formamido-L-Arabinosyltransferase (rxn07476_c), EC 2.4.2.-, 2.7.8.30
   UDP-L-Ara4FN + H+ + Undecaprenylphosphate ⇌ Undecaprenyl phosphate alpha-L-Ara4FN + UDP  (cytosol)
   Genes: rin:ACS15_2047

13. chitobiose N-acetylglucosaminohydrolase (rxn15005_c), EC 3.2.1.52
   Chitobiose + H2O ⇌ 2 N-Acetyl-beta-D-glucosamine  (cytosol)
   Genes: gbh:GbCGDNIH2_1258

Genes: aace:A0U92_16670, gbe:GbCGDNIH1_0427, halp:DOS48_05285, chri:DK842_08150, crz:D1345_04370, rin:ACS15_2047, mpli:E1742_16830, gbs:GbCGDNIH4_1036, gbs:GbCGDNIH4_1112, gbh:GbCGDNIH2_1258, gbc:GbCGDNIH3_1239